Pathway: O-Antigen repeat unit biosynthesis - Mycobacterium avium subsp. avium
KEGG pathway mavm00542
Organism: Mycobacterium avium subsp. avium (Prokaryotes > Bacteria > Actinomycetota > Mycobacterium)
Derived from the reference map by orthology, which does not show that the pathway is active here.
Only part of this genome's gene assignments is listed here.
Class: Metabolism > Glycan biosynthesis and metabolism

O-antigen is a repetitive glycan polymer synthesized as the most variable part in the lipopolysaccharide (LPS) biosynthesis (map00541). Structural diversity of O-antigen repeat units results from genetic diversity as summarized here for completely sequenced Escherichia coli genomes, many of which are for pathogenic strains.

Genes
  wecA (MAA44156_02796): UDP-GlcNAc:undecaprenyl-phosphate/decaprenyl-phosphate GlcNAc-1-phosphate transferase [K02851; EC 2.7.8.33, 2.7.8.35]
